One subsystem of AGORA2 Salmonella enterica subsp enterica serovar Schwarzengrund str SL480, a genome-scale metabolic model of Salmonella enterica subsp enterica serovar Schwarzengrund str SL480, version 2.01: 28 reactions and 53 genes.

1. arabinose-5-phosphate isomerase, EC 5.3.1.13
   D-ribulose 5-phosphate(2-) <=> D-Arabinose 5-phosphate  (cytosol)
   Genes: SESB_RS15060 or (SESB_RS23725 or SESB_RS06585)
   MetaNetX MNXR300

2. altronate hydrolase, EC 4.2.1.7
   D-Altronate => 2-Dehydro-3-deoxy-D-gluconate + H2O  (cytosol)
   Genes: SESB_RS09080
   MetaNetX MNXR686

3. 2-dehydro-3-deoxygluconokinase, EC 2.7.1.178, 2.7.1.45
   2-Dehydro-3-deoxy-D-gluconate + ATP => 2-Dehydro-3-deoxy-D-gluconate 6-phosphate + ADP + H+  (cytosol)
   Genes: SESB_RS02905

4. 2-deoxy-D-gluconate 3-dehydrogenase
   2-Dehydro-3-deoxy-D-gluconate + NAD+ <=> 2,5-Diketo-3-deoxy-D-gluconate + H+ + NADH  (cytosol)
   Genes: WP_000602477.1 or SESB_RS06580

5. L-arabinose isomerase, EC 5.3.1.4
   L-arabinose <=> L-Ribulose  (cytosol)
   Genes: (WP_000151701.1 or SESB_RS01395) or (SESB_RS07290 or WP_001170621.1 or SESB_RS07415 or SESB_RS13640 or SESB_RS24740 or SESB_RS04315)
   MetaNetX MNXR5440

6. 2-deoxy-D-gluconate 3-dehydrogenase
   2-Deoxy-D-gluconate + NAD+ <=> 3-Dehydro-2-deoxy-D-gluconate + H+ + NADH  (cytosol)
   Genes: SESB_RS06580 or WP_000602477.1

7. D ribose aldose ketose isomerase
   D-ribose <=> D-ribulose  (cytosol)
   Genes: SESB_RS13990
   MetaNetX MNXR71594

8. L-Galactono-1,4-lactone:oxygen 3-oxidoreductase
   L-Galactono-1,4-lactone + O2 <=> L-ascorbate + Hydrogen peroxide + H+  (cytosol)
   Genes: WP_043990956.1

9. D-Gluconate:NAD+ 5-oxidoreductase
   D-gluconate + NAD+ <=> 5-Dehydro-D-gluconate + H+ + NADH  (cytosol)
   Genes: WP_000998688.1

10. D-Galactono-1,4-lactone hydroxyacylhydrolase
   gamma-D-Galactonolactone + H2O <=> D-Galactonate + H+  (cytosol)
   Genes: WP_000560527.1

11. ATP:D-galacturonate 1-phosphotransferase
   ATP + D-Galacturonate <=> ADP + D-Galacturonate 1-phosphate  (cytosol)
   Genes: WP_000132082.1

12. glucuronate isomerase (D-glucuronate), EC 5.3.1.12
   D-glucuronate <=> D-Fructuronate  (cytosol)
   Genes: WP_000190182.1 or SESB_RS15355
   MetaNetX MNXR2849

13. Mannonate oxidoreductase, EC 1.1.1.57
   D-Mannonate + NAD+ <=> D-Fructuronate + H+ + NADH  (cytosol)
   Genes: (WP_001181247.1 or SESB_RS15350 or SESB_RS04520) or WP_000437125.1
   MetaNetX MNXR3421

14. glucuronate isomerase (D-galacturonate), EC 5.3.1.12
   D-Galacturonate <=> D-Tagaturonate  (cytosol)
   Genes: WP_000190182.1 or SESB_RS15355
   MetaNetX MNXR84894

15. 3-keto-L-gulonate 6-phosphate decarboxylase, EC 4.1.1.85
   3-keto-L-gulonate-6-phosphate + H+ => CO2 + L-Xylulose 5-phosphate  (cytosol)
   Genes: SESB_RS22380
   MetaNetX MNXR3177

16. L-ribulose-5-phosphate 3-epimerase, EC 5.1.3.22, 5.-.-.-
   L-Ribulose 5-phosphate <=> L-Xylulose 5-phosphate  (cytosol)
   Genes: SESB_RS22385 or (SESB_RS09325 or WP_023230959.1)
   MetaNetX MNXR5347

17. lacaldehyde reductase (R-propane-1,2-diol forming), EC 1.1.1.77
   H+ + (R)-lactaldehyde + NADH <=> (R)-propane-1,2-diol + NAD+  (cytosol)
   Genes: WP_000013562.1 or SESB_RS06350 or WP_000009253.1
   MetaNetX MNXR30684

18. Lacaldehyde reductase (R-propane-1,2-diol forming), NADPH, EC 1.1.1.21
   H+ + (R)-lactaldehyde + NADPH <=> (R)-propane-1,2-diol + NADP+  (cytosol)
   Genes: SESB_RS18500
   MetaNetX MNXR15079

19. D-mannonate hydrolyase, EC 4.2.1.8
   D-Mannonate => 2-Dehydro-3-deoxy-D-gluconate + H2O  (cytosol)
   Genes: WP_000815491.1 or SESB_RS15345
   MetaNetX MNXR3617

20. ATP:D-ribulose-5-phosphate 1-phosphotransferase, EC 2.7.1.19
   ATP + D-ribulose 5-phosphate(2-) <=> ADP + H+ + D-Ribulose 1,5-bisphosphate  (cytosol)
   Genes: WP_001274690.1 or SESB_RS00775
   MetaNetX MNXR8268

21. L-ribulose-phosphate 4-epimerase, EC 5.1.3.4
   L-Ribulose 5-phosphate <=> D-xylulose 5-phosphate(2-)  (cytosol)
   Genes: SESB_RS01390 or WP_000893171.1 or WP_000888688.1 or WP_001170774.1
   MetaNetX MNXR4588

22. Rhamnulokinase, EC 2.7.1.5
   ATP + L-xylulose <=> ADP + H+ + L-Xylulose 1-phosphate  (cytosol)
   Genes: WP_000143973.1 or SESB_RS13520
   MetaNetX MNXR73818

23. UDP galactose:undecaprenyl-phosphate galactose phosphotransferase
   Undecaprenyl phosphate + UDP-D-galactose(2-) <=> alpha-D-Galactosyl-diphosphoundecaprenol + UMP  (cytosol)
   Genes: WP_000368703.1 or SESB_RS07280

24. UDP-glucose 4,6-hydro-lyase (UDP-4-dehydro-6-deoxy-D-glucose-forming)
   UDPglucose <=> H2O + UDP-4-dehydro-6-deoxy-D-glucose  (cytosol)
   Genes: WP_000815491.1 or SESB_RS15345

25. UDPglucoseNAD+ oxidoreductase, EC 1.1.1.22
   H2O + 2 NAD+ + UDPglucose <=> 3 H+ + 2 NADH + UDP-D-glucuronate  (cytosol)
   Genes: WP_000704820.1 or SESB_RS07270
   MetaNetX MNXR70030

26. xylose isomerase, EC 5.3.1.5
   aldehydo-D-xylose <=> D-xylulose  (cytosol)
   Genes: (SESB_RS03135 or WP_001149561.1) or (SESB_RS20860 or WP_000790032.1)
   MetaNetX MNXR93714

27. 3-Dehydro-L-gulonate:NAD+ 2-oxidoreductase, EC 1.1.1.130
   3-dehydro-L-gulonate + NADP+ <=> (4R,5S)-4,5,6-trihydroxy-2,3-dioxohexanoate + H+ + NADPH  (cytosol)
   Genes: SESB_RS03175 or SESB_RS03175
   MetaNetX MNXR5409

28. 2,3 dioxo-L-gulonate reductase, EC 1.1.1.-
   (4R,5S)-4,5,6-trihydroxy-2,3-dioxohexanoate + H+ + NADH => 3-dehydro-L-gulonate + NAD+  (cytosol)
   Genes: SESB_RS03175 or SESB_RS03175
   MetaNetX MNXR1722

Subsystem: Pentose and glucuronate interconversions